KBase model GCF_001887595.1: Thiamine metabolism
Organism: Luteibacter rhizovicinus DSM 16549
5 reactions and 4 genes.
The model file names no subsystems; reactions are grouped by the subsystem or pathway that their identifiers have in BiGG, VMH, KEGG or MetaCyc, so a group may be only a fragment of its pathway.

1. ATP:4-amino-5-hydroxymethyl-2-methylpyrimidine 5-phosphotransferase, EC 2.7.1.49
   ATP + Toxopyrimidine <-> ADP + H+ + 4-Amino-5-phosphomethyl-2-methylpyrimidine  (cytosol)
   Genes: BJI69_RS00285

2. ATP:4-amino-2-methyl-5-phosphomethylpyrimidine phosphotransferase, EC 2.7.4.7
   ATP + H+ + 4-Amino-5-phosphomethyl-2-methylpyrimidine <-> ADP + 4-Amino-2-methyl-5-diphosphomethylpyrimidine  (cytosol)
   Genes: BJI69_RS00285

3. 2-methyl-4-amino-5-hydroxymethylpyrimidine-diphosphate:4-methyl-5-(2-phosphoethyl)-thiazole 2-methyl-4-aminopyridine-5-methenyltransferase, EC 2.5.1.3
   4-Methyl-5--2-phosphoethyl-thiazole + 4-Amino-2-methyl-5-diphosphomethylpyrimidine <-> PPi + Thiamine phosphate  (cytosol)
   Genes: BJI69_RS10115

4. ATP:thiamin-phosphate phosphotransferase, EC 2.7.4.16
   ATP + H+ + Thiamine phosphate <-> ADP + TPP  (cytosol)
   Genes: BJI69_RS02935

5. 1-Deoxy-D-xylulose-5-phosphate pyruvate-lyase (carboxylating), EC 2.2.1.7
   Pyruvate + H+ + Glyceraldehyde3-phosphate -> CO2 + 1-deoxy-D-xylulose5-phosphate  (cytosol)
   Genes: BJI69_RS03130

Genes: BJI69_RS10115, BJI69_RS00285, BJI69_RS03130, BJI69_RS02935